Nucleotide salvage pathway in Streptococcus pneumoniae GA41301
Subsystem of AGORA2 Streptococcus pneumoniae GA41301, a genome-scale metabolic model of Streptococcus pneumoniae GA41301, version 2.01. It holds 4 reactions and 4 genes.

1. Adenine Phosphoribosyltransferase, EC 2.4.2.7, 2.4.2.8
   Adenine + 5-Phospho-alpha-D-ribose 1-diphosphate => AMP + Diphosphate  (cytosol)
   Genes: SPAR68_RS11120

2. Guanine Phosphoribosyltransferase, EC 2.4.2.22, 2.4.2.7, 2.4.2.8
   Guanine + 5-Phospho-alpha-D-ribose 1-diphosphate => GMP + Diphosphate  (cytosol)
   Genes: SPAR68_RS03830

3. Hypoxanthine Phosphoribosyltransferase (Hypoxanthine), EC 2.4.2.8
   Hypoxanthine + 5-Phospho-alpha-D-ribose 1-diphosphate => IMP + Diphosphate  (cytosol)
   Genes: SPAR68_RS03830

4. uracil phosphoribosyltransferase, EC 2.4.2.9
   5-Phospho-alpha-D-ribose 1-diphosphate + uracil => Diphosphate + UMP  (cytosol)
   Genes: SPAR68_RS09890 and (SPAR68_RS09890 or SPAR68_RS07190)